Pathway: Phenylalanine, tyrosine and tryptophan biosynthesis - Listeria monocytogenes SLCC2372 (serotype 1/2c)
KEGG pathway lmx00400
Organism: Listeria monocytogenes SLCC2372 (serotype 1/2c) (Prokaryotes > Bacteria > Bacilli > Listeria)
The steps and any description are KEGG's general ones. This genome's genes are matched to them by orthology.
Class: Metabolism > Amino acid metabolism

[Shikimate pathway, phosphoenolpyruvate + erythrose-4P => chorismate (module M00022, complete in this genome)]
1) Phosphoenolpyruvate + D-Erythrose 4-phosphate => 2-Dehydro-3-deoxy-D-arabino-heptonate 7-phosphate. Phosphoenolpyruvate + D-Erythrose 4-phosphate + H2O <=> 2-Dehydro-3-deoxy-D-arabino-heptonate 7-phosphate + Orthophosphate (R01826, EC 2.5.1.54). Catalysed by 3-deoxy-7-phosphoheptulonate synthase / chorismate mutase: LMOSLCC2372_1665.
2) 2-Dehydro-3-deoxy-D-arabino-heptonate 7-phosphate => 3-Dehydroquinate. 2-Dehydro-3-deoxy-D-arabino-heptonate 7-phosphate <=> 3-Dehydroquinate + Orthophosphate (R03083, EC 4.2.3.4). Catalysed by 3-dehydroquinate synthase: aroB (LMOSLCC2372_1993).
3) 3-Dehydroquinate <=> 3-Dehydroshikimate. 3-Dehydroquinate <=> 3-Dehydroshikimate + H2O (R03084, EC 4.2.1.10). Catalysed by 3-dehydroquinate dehydratase I: aroD (LMOSLCC2372_0499).
4) 3-Dehydroshikimate <=> Shikimate. Shikimate + NADP+ <=> 3-Dehydroshikimate + NADPH + H+ (R02413, EC 1.1.1.25). Catalysed by shikimate dehydrogenase: aroE-2 (LMOSLCC2372_1552).
5) Shikimate => Shikimate 3-phosphate. ATP + Shikimate <=> ADP + Shikimate 3-phosphate (R02412, EC 2.7.1.71). Catalysed by shikimate kinase: aroK (LMOSLCC2372_1815).
6) Shikimate 3-phosphate <=> 5-O-(1-Carboxyvinyl)-3-phosphoshikimate. Phosphoenolpyruvate + Shikimate 3-phosphate <=> Orthophosphate + 5-O-(1-Carboxyvinyl)-3-phosphoshikimate (R03460, EC 2.5.1.19). Catalysed by 3-phosphoshikimate 1-carboxyvinyltransferase: aroA (LMOSLCC2372_1989).
7) 5-O-(1-Carboxyvinyl)-3-phosphoshikimate => Chorismate. 5-O-(1-Carboxyvinyl)-3-phosphoshikimate <=> Chorismate + Orthophosphate (R01714, EC 4.2.3.5). Catalysed by chorismate synthase: aroC (LMOSLCC2372_1994).

[Tryptophan biosynthesis, chorismate => tryptophan (module M00023, complete in this genome)]
1) Chorismate => Anthranilate. Chorismate + Ammonia <=> Anthranilate + Pyruvate + H2O (R00985, EC 4.1.3.27). Catalysed by anthranilate synthase component I: trpE (LMOSLCC2372_1698); anthranilate synthase component II: trpG (LMOSLCC2372_1697). Alternatively: Chorismate + L-Glutamine <=> Anthranilate + Pyruvate + L-Glutamate (R00986, EC 4.1.3.27). Catalysed by anthranilate synthase component I: trpE; anthranilate synthase component II: trpG.
2) Anthranilate <=> N-(5-Phospho-D-ribosyl)anthranilate. N-(5-Phospho-D-ribosyl)anthranilate + Diphosphate <=> Anthranilate + 5-Phospho-alpha-D-ribose 1-diphosphate (R01073, EC 2.4.2.18). Catalysed by anthranilate phosphoribosyltransferase: trpD (LMOSLCC2372_1696).
3) N-(5-Phospho-D-ribosyl)anthranilate <=> 1-(2-Carboxyphenylamino)-1-deoxy-D-ribulose 5-phosphate (R03509, EC 5.3.1.24). Catalysed by phosphoribosylanthranilate isomerase: trpF (LMOSLCC2372_1694).
4) 1-(2-Carboxyphenylamino)-1-deoxy-D-ribulose 5-phosphate <=> Indoleglycerol phosphate. 1-(2-Carboxyphenylamino)-1-deoxy-D-ribulose 5-phosphate <=> Indoleglycerol phosphate + CO2 + H2O (R03508, EC 4.1.1.48). Catalysed by indole-3-glycerol phosphate synthase: trpC (LMOSLCC2372_1695).
5) Indoleglycerol phosphate <=> L-Tryptophan. L-Serine + Indoleglycerol phosphate <=> L-Tryptophan + D-Glyceraldehyde 3-phosphate + H2O (R02722, EC 4.2.1.20). Catalysed by tryptophan synthase alpha chain: trpA (LMOSLCC2372_1692); tryptophan synthase beta chain: trpB (LMOSLCC2372_1693).

[Phenylalanine biosynthesis, chorismate => phenylpyruvate => phenylalanine (module M00024, partly present)]
1) Chorismate <=> Prephenate (R01715, EC 5.4.99.5). Catalysed by chorismate mutase: aroH (LMOSLCC2372_1992); 3-deoxy-7-phosphoheptulonate synthase / chorismate mutase: LMOSLCC2372_1665.
2) Prephenate => Phenylpyruvate. Prephenate <=> Phenylpyruvate + H2O + CO2 (R01373, EC 4.2.1.51). Catalysed by prephenate dehydratase: pheA (LMOSLCC2372_1598).
3) Phenylpyruvate <=> L-Phenylalanine. L-Phenylalanine + 2-Oxoglutarate <=> Phenylpyruvate + L-Glutamate (R00694, EC 2.6.1.1, 2.6.1.9). Catalysed by aspartate aminotransferase: aspB-1 (LMOSLCC2372_1963); histidinol-phosphate aminotransferase: hisC (LMOSLCC2372_1991).

[Tyrosine biosynthesis, chorismate => HPP => tyrosine (module M00025, partly present)]
1) Chorismate <=> Prephenate. Reaction R01715 (aroH, LMOSLCC2372_1665), as in step 1 of module M00024.
2) Prephenate <=> 3-(4-Hydroxyphenyl)pyruvate. Prephenate + NAD+ <=> 3-(4-Hydroxyphenyl)pyruvate + CO2 + NADH + H+ (R01728, EC 1.3.1.12). Catalysed by prephenate dehydrogenase: tyrA (LMOSLCC2372_1990).
3) 3-(4-Hydroxyphenyl)pyruvate <=> L-Tyrosine. L-Tyrosine + 2-Oxoglutarate <=> 3-(4-Hydroxyphenyl)pyruvate + L-Glutamate (R00734, EC 2.6.1.1, 2.6.1.9). Catalysed by aspartate aminotransferase: aspB-1; histidinol-phosphate aminotransferase: hisC.

[Further reactions]
- L-Arogenate => L-Phenylalanine. L-Arogenate <=> L-Phenylalanine + H2O + CO2 (R00691, EC 4.2.1.51). Catalysed by prephenate dehydratase: pheA.
- Indoleglycerol phosphate <=> Indole. Indoleglycerol phosphate <=> Indole + D-Glyceraldehyde 3-phosphate (R02340, EC 4.2.1.20). Catalysed by tryptophan synthase alpha chain: trpA; tryptophan synthase beta chain: trpB.
- Indole => L-Tryptophan. L-Serine + Indole <=> L-Tryptophan + H2O (R00674, EC 4.2.1.20). Catalysed by tryptophan synthase alpha chain: trpA; tryptophan synthase beta chain: trpB.

[Modules complete in this genome]
- Shikimate pathway, phosphoenolpyruvate + erythrose-4P => chorismate (M00022)
- Tryptophan biosynthesis, chorismate => tryptophan (M00023)
